One subsystem of AGORA2 Helicobacter pylori Hp M4, a genome-scale metabolic model of Helicobacter pylori Hp M4, version 2.01: 20 reactions and 19 genes.
Reactions are grouped by the subsystem they have in other AGORA2 strains.

1. alcohol dehydrogenase (ethanol), EC 1.1.1.1, 1.1.1.71
   Ethanol + NAD+ <-> Acetaldehyde + H+ + NADH  (cytoplasm)
   Genes: DV52_RS00555 or DV52_RS04320 or DV52_RS00555 or DV52_RS04320

2. Enolase, EC 4.2.1.11
   D-Glycerate 2-phosphate <-> H2O + Phosphoenolpyruvate  (cytoplasm)
   Genes: 992120.3.354_3.peg

3. Fructose-Bisphosphate Aldolase, EC 4.1.2.13
   D-Fructose 1,6-bisphosphate <-> Dihydroxyacetone phosphate + Glyceraldehyde 3-phosphate  (cytoplasm)
   Genes: 992120.3.374_5.peg

4. Triose-Phosphate Isomerase, EC 5.3.1.1
   Dihydroxyacetone phosphate <-> Glyceraldehyde 3-phosphate  (cytoplasm)
   Genes: 992120.3.391_45.peg

5. Glyceraldehyde-3-Phosphate Dehydrogenase, EC 1.2.1.12, 1.2.1.59
   Glyceraldehyde 3-phosphate + NAD+ + phosphate <-> 3-Phospho-D-glyceroyl phosphate + H+ + NADH  (cytoplasm)
   Genes: 992120.3.1206_11.peg or 992120.3.1612_11.peg

6. Diphosphoglyceromutase, EC 5.4.2.4
   3-Phospho-D-glyceroyl phosphate <-> 2,3-bisphosphonato-D-glycerate(5-) + H+  (cytoplasm)
   Genes: DV52_RS07350

7. Phosphoglycerate Kinase, EC 2.7.2.3
   3-Phospho-D-glycerate + ATP <-> 3-Phospho-D-glyceroyl phosphate + ADP  (cytoplasm)
   Genes: 992120.3.1611_30.peg

8. Fructose-Bisphosphatase, EC 3.1.3.11
   D-Fructose 1,6-bisphosphate + H2O -> D-Fructose 6-phosphate + phosphate  (cytoplasm)
   Genes: 992120.3.130_8.peg

9. beta-D-Glucose 6-phosphate ketol-isomerase, EC 5.3.1.9
   beta-D-glucose 6-phosphate <-> D-Fructose 6-phosphate  (cytoplasm)
   Genes: WP_000957660.1 or DV52_RS06785

10. Glucose-6-Phosphate Isomerase, EC 5.3.1.9
   D-Glucose 6-phosphate <-> D-Fructose 6-phosphate  (cytoplasm)
   Genes: 992120.3.1424_27.peg

11. Hexokinase (D-Glucose:ATP), EC 2.7.1.1, 2.7.1.2
   ATP + D-glucose -> ADP + D-Glucose 6-phosphate + H+  (cytoplasm)
   Genes: DV52_RS04325 or WP_001126931.1

12. alpha-D-Glucose 6-phosphate ketol-isomerase, EC 5.3.1.9
   D-Glucose 6-phosphate <-> beta-D-glucose 6-phosphate  (cytoplasm)
   Genes: DV52_RS06785 or WP_000957660.1

13. Phosphoglucomutase, EC 5.4.2.2, 5.4.2.5, 5.4.2.8
   D-Glucose 1-phosphate <-> D-Glucose 6-phosphate  (cytoplasm)
   Genes: DV52_RS07350

14. ATPD-glucose 6-phosphotransferase, EC 2.7.1.1
   ATP + beta D-glucose -> ADP + beta-D-glucose 6-phosphate + H+  (cytoplasm)
   Genes: DV52_RS04325 or WP_001126931.1

15. Phosphofructokinase, EC 2.7.1.11
   ATP + D-Tagatose 6-phosphate -> ADP + H+ + D-Tagatose 1,6-biphosphate  (cytoplasm)
   Genes: WP_000150072.1

16. Phosphoglycerate Mutase, EC 5.4.2.1, 5.4.2.11, 5.4.2.12
   D-Glycerate 2-phosphate <-> 3-Phospho-D-glycerate  (cytoplasm)
   Genes: 992120.3.1262_34.peg

17. phosphoenolpyruvate synthase, EC 2.7.9.2
   ATP + H2O + Pyruvate -> AMP + 2 H+ + Phosphoenolpyruvate + phosphate  (cytoplasm)
   Genes: DV52_RS01510 or WP_001269168.1

18. pyruvate dehydrogenase (lipoamide), EC 1.2.4.1
   H+ + lipoamide + Pyruvate -> S-Acetyldihydrolipoamide + CO2  (cytoplasm)

19. pyruvate dehydrogenase (dihydrolipoamide) reversible, EC 2.3.1.12
   S-Acetyldihydrolipoamide + CoA <-> Acetyl-CoA + dihydrolipoamide  (cytoplasm)

20. pyruvate dehydrogenase (dihydrolipoamide dehydrogenase), EC 1.8.1.4
   dihydrolipoamide + NAD+ -> H+ + lipoamide + NADH  (cytoplasm)

Genes: DV52_RS00555, DV52_RS04320, DV52_RS07350, 992120.3.354_3.peg, 992120.3.374_5.peg, 992120.3.130_8.peg, DV52_RS06785, WP_000957660.1, 992120.3.1206_11.peg, 992120.3.1612_11.peg, DV52_RS04325, WP_001126931.1, WP_000150072.1, 992120.3.1424_27.peg, 992120.3.1611_30.peg, 992120.3.1262_34.peg, DV52_RS01510, WP_001269168.1, 992120.3.391_45.peg

Subsystem: Glycolysis/gluconeogenesis